# Tyrosine metabolism - Leptotrichia sp. oral taxon 847
KEGG pathway lot00350
Organism: Leptotrichia sp. oral taxon 847 (Prokaryotes > Bacteria > Fusobacteriota > Leptotrichia)
Genes are placed on KEGG's reference pathway by orthology. The organism may not use every step.
Only part of this genome's gene assignments is listed here.
Class: Metabolism > Amino acid metabolism

[Reactions]
  L-Tyrosine <=> 3-(4-Hydroxyphenyl)pyruvate. L-Tyrosine + 2-Oxoglutarate <=> 3-(4-Hydroxyphenyl)pyruvate + L-Glutamate (R00734, EC 2.6.1.1, 2.6.1.9). Catalysed by aspartate aminotransferase: AXF11_00620; histidinol-phosphate aminotransferase: AXF11_00260.
  3,4-Dihydroxyphenylethyleneglycol <=> 3,4-Dihydroxymandelaldehyde. 3,4-Dihydroxyphenylethyleneglycol + NAD+ <=> 3,4-Dihydroxymandelaldehyde + NADH + H+ (R04880, EC 1.1.1.1). Catalysed by acetaldehyde dehydrogenase / alcohol dehydrogenase: AXF11_05630.
